bin1.mdl (vicru93/Community-scale-metabolic-modelling-in-AD): Streptomycin biosynthesis
Organism: an organism or community that the file does not name
7 reactions and 16 genes.
The model file names no subsystems; reactions are grouped by the subsystem or pathway that their identifiers have in BiGG, VMH, KEGG or MetaCyc, so a group may be only a fragment of its pathway.

- Glucose-1-phosphate + TTP → PPi + dTDPglucose in the cytosol. dTTP:alpha-D-glucose-1-phosphate thymidylyltransferase (EC 2.7.7.24), encoded by bin1.fa_assembly.RAST.CDS.1478_mRNA and bin1.fa_assembly.RAST.CDS.1478.
- dTDPglucose → H2O + dTDP-4-oxo-6-deoxy-D-glucose in the cytosol. dTDPglucose 4,6-hydro-lyase (EC 4.2.1.46), encoded by bin1.fa_assembly.RAST.CDS.922 and bin1.fa_assembly.RAST.CDS.922_mRNA.
- dTDP-4-oxo-6-deoxy-D-glucose ⇌ dTDP-4-oxo-L-rhamnose in the cytosol. dTDP-4-dehydro-6-deoxy-D-glucose 3,5-epimerase (EC 5.1.3.13), encoded by bin1.fa_assembly.RAST.CDS.921_mRNA and bin1.fa_assembly.RAST.CDS.921.
- NADP + dTDP-rhamnose ⇌ NADPH + H+ + dTDP-4-oxo-L-rhamnose in the cytosol. dTDP-6-deoxy-L-mannose:NADP+ 4-oxidoreductase (EC 1.1.1.133), encoded by bin1.fa_assembly.RAST.CDS.890 and bin1.fa_assembly.RAST.CDS.890_mRNA.
- D-glucose-6-phosphate ⇌ Inositol 3-phosphate in the cytosol. 1D-myo-inositol-3-phosphate lyase (isomerizing) (EC 5.5.1.4), encoded by bin1.fa_assembly.RAST.CDS.1343_mRNA and bin1.fa_assembly.RAST.CDS.2046 and bin1.fa_assembly.RAST.CDS.2046_mRNA and bin1.fa_assembly.RAST.CDS.1343.
- H2O + Inositol 3-phosphate → Phosphate + L-Inositol in the cytosol. 1D-myo-Inositol 3-phosphate phosphohydrolase (EC 3.1.3.25), encoded by bin1.fa_assembly.RAST.CDS.1218_mRNA and bin1.fa_assembly.RAST.CDS.1218.
- NAD + L-Inositol ⇌ NADH + H+ + 2-Inosose in the cytosol. myo-Inositol:NAD+ 2-oxidoreductase (EC 1.1.1.18), encoded by bin1.fa_assembly.RAST.CDS.1214 and bin1.fa_assembly.RAST.CDS.1214_mRNA.

Genes: bin1.fa_assembly.RAST.CDS.921_mRNA, bin1.fa_assembly.RAST.CDS.921, bin1.fa_assembly.RAST.CDS.922, bin1.fa_assembly.RAST.CDS.922_mRNA, bin1.fa_assembly.RAST.CDS.1214, bin1.fa_assembly.RAST.CDS.1214_mRNA, bin1.fa_assembly.RAST.CDS.1478_mRNA, bin1.fa_assembly.RAST.CDS.1478, bin1.fa_assembly.RAST.CDS.1218_mRNA, bin1.fa_assembly.RAST.CDS.1218, bin1.fa_assembly.RAST.CDS.1343_mRNA, bin1.fa_assembly.RAST.CDS.2046, bin1.fa_assembly.RAST.CDS.2046_mRNA, bin1.fa_assembly.RAST.CDS.1343, bin1.fa_assembly.RAST.CDS.890, bin1.fa_assembly.RAST.CDS.890_mRNA